The Consensus Genome-Scale Metabolic Model of Yeast (hongzhonglu/digital_cell_course): Phenylalanine metabolism
Organism: Saccharomyces cerevisiae S288C
5 reactions and 8 genes.

1. aldehyde dehydrogenase (2-phenylethanol, NAD), EC 1.1.1.1
   H+ + NADH + phenylacetaldehyde => 2-phenylethanol + NAD  (mitochondrion)
   Genes: ADH4 or ADH3
   Evidence: PMID 12499363

2. phenylpyruvate decarboxylase, EC 4.1.1.43
   H+ + keto-phenylpyruvate => CO2 + phenylacetaldehyde  (cytoplasm)
   Genes: ARO10
   Evidence: PMID 12902239
   Note: MetaNetX ID curated (PR #220)

3. aldehyde dehydrogenase (2-phenylethanol, NAD), EC 1.1.1.-, 1.1.1.1, 1.1.1.284
   H+ + NADH + phenylacetaldehyde => 2-phenylethanol + NAD  (cytoplasm)
   Genes: ADH5 or SFA1 or ADH1
   Evidence: PMID 12702265

4. aldehyde dehydrogenase (phenylacetaldehyde, NAD), EC 1.2.1.3
   H2O + NAD + phenylacetaldehyde => 2 H+ + NADH + phenylacetic acid  (cytoplasm)
   Genes: ALD3 or ALD2
   Evidence: PMID 8801420

5. R06790
   H+ + phenylacetic acid => 4-hydroxyphenyl acetate  (cytoplasm)
   Note: metabolites observed in metabolomics data (PR #156) | MetaNetX ID curated (PR #220)